A KEGG organism pathway
Organism: Brachypodium distachyon (stiff brome) (Eukaryotes > Plants > Monocots > Grass family) (part 12 of 13)
Genes are placed on KEGG's reference pathway by orthology. The organism may not use every step.

Further reactions
Glutathione <=> Cys-Gly. Glutathione + H2O <=> Cys-Gly + L-Glutamate (R00494, EC 3.4.19.13). Catalysed by gamma-glutamyltranspeptidase / glutathione hydrolase / leukotriene-C4 hydrolase: 100821691, 100844645.
Cys-Gly <=> Glycine + L-Cysteine. Cys-Gly + H2O <=> L-Cysteine + Glycine (R00899, EC 3.4.11.1, 3.4.11.2). Catalysed by leucyl aminopeptidase: 100840631, 112272028; aminopeptidase N: 100838708.
Glutathione <=> (5-L-Glutamyl)-L-amino acid. Glutathione + L-Amino acid <=> Cys-Gly + (5-L-Glutamyl)-L-amino acid (R01262, EC 2.3.2.2). Catalysed by gamma-glutamyltranspeptidase / glutathione hydrolase / leukotriene-C4 hydrolase: 100821691, 100844645.
(5-L-Glutamyl)-L-amino acid <=> 5-Oxoproline. (5-L-Glutamyl)-L-amino acid <=> 5-Oxoproline + L-Amino acid (R03749, EC 4.3.2.9). Catalysed by gamma-glutamylcyclotransferase, plant: 100832571, 100833954.
Glutathione <=> R-S-Glutathione. RX + Glutathione <=> Halide + R-S-Glutathione (R03522, EC 2.5.1.18). Catalysed by glutathione S-transferase: 100820964, 100821047, 100821193, 100822632, 100825008, 100825619, 100827274, 100827570, 100828479, 100828712, 100829746, 100830692, 100830816, 100831129, 100832823, 100833367, 100834887, 100835012, 100835322, 100835328, 100836544, 100836613, 100837288, 100837377, 100837579, 100837592, 100837677, 100837891, 100838286, 100838584, 100838684, 100838691, 100841117, 100841218, 100841559, 100841867, 100841993, 100842114, 100842469, 100842742, 100842836, 100842990, 100843078, 100843120, 100843141, 100843347, 100843378, 100844756, 100844797, 100846239, 100846270, 100846543, 100846577, 100846750, 100846854, 106865426, 112268493; glutathione dehydrogenase/transferase: 100823882, 100830397.
R-S-Glutathione <=> R-S-Cysteinylglycine. R-S-Glutathione + H2O <=> R-S-Cysteinylglycine + L-Glutamate (R03916, EC 2.3.2.2). Catalysed by gamma-glutamyltranspeptidase / glutathione hydrolase / leukotriene-C4 hydrolase: 100821691, 100844645.
R-S-Cysteinylglycine <=> S-Substituted L-cysteine. R-S-Cysteinylglycine + H2O <=> S-Substituted L-cysteine + Glycine (R04951, EC 3.4.11.1, 3.4.11.2). Catalysed by leucyl aminopeptidase: 100840631, 112272028; aminopeptidase N: 100838708.
Glutathione disulfide <=> Glutathione. 2 Glutathione + NADP+ <=> Glutathione disulfide + NADPH + H+ (R00115, EC 1.8.1.7). Catalysed by glutathione reductase (NADPH): 100823986, 100834653, 100836968.
Glutathione disulfide <=> Glutathione. Hydrogen peroxide + 2 Glutathione <=> Glutathione disulfide + 2 H2O (R00274, EC 1.11.1.9). Catalysed by glutathione peroxidase: 100823240, 100827410, 100829599, 100832728, 100840484.
Glutathione disulfide <=> Glutathione. 2 Glutathione + ROOH <=> Glutathione disulfide + H2O + ROH (R12578, EC 1.11.1.27). Catalysed by peroxiredoxin 6: 100821892.
Paragloboside <=> IV4Gala-nLc4-Cer. UDP-D-galactose + Paragloboside <=> UDP + IV4Gala-nLc4-Cer (R11375, EC 2.4.1.228). Catalysed by lactosylceramide 4-alpha-galactosyltransferase: 100831105.
Dolichyl diphosphate <=> Dolichyl phosphate. Dolichyl diphosphate + H2O <=> Dolichyl phosphate + Orthophosphate (R01004, EC 3.6.1.43). Catalysed by dolichyldiphosphatase: 100833734.
Peptide <=> L-Proline. Peptide + H2O <=> L-Proline + Peptide (R00135, EC 3.4.11.5). Catalysed by proline iminopeptidase: 100832852.
Pyridoxal <=> Pyridoxal phosphate. Pyridoxal phosphate + H2O <=> Pyridoxal + Orthophosphate (R00173, EC 3.1.3.74). Catalysed by pyridoxal phosphate phosphatase PHOSPHO2: 100821817, 100838589.
P1,P3-Bis(5'-adenosyl) triphosphate <=> ADP. P1,P3-Bis(5'-adenosyl) triphosphate + H2O <=> ADP + AMP (R00187, EC 3.6.1.29). Catalysed by bis(5'-adenosyl)-triphosphatase: 100827306, 100835768.
L-Asparagine <=> L-Aspartate. L-Asparagine + H2O <=> L-Aspartate + Ammonia (R00485, EC 3.5.1.1). Catalysed by L-asparaginase / beta-aspartyl-peptidase: 100838056, 100840890, 100845946.
Formamide <=> Ammonia. Formamide + H2O <=> Formate + Ammonia (R00524, EC 3.5.1.49). Catalysed by formamidase: 100833888.
L-Asparagine <=> L-Aspartate. ATP + L-Aspartate + L-Glutamine + H2O <=> AMP + Diphosphate + L-Asparagine + L-Glutamate (R00578, EC 6.3.5.4). Catalysed by asparagine synthase (glutamine-hydrolysing): 100830419, 100830770, 100839462.
ITP <=> IDP. ITP + H2O <=> IDP + Orthophosphate (R00719, EC 3.6.1.5). Catalysed by apyrase: 100833921, 100838315; apyrase: 100822906, 100825383, 100834806, 100834835.
IDP <=> IMP. IDP + H2O <=> IMP + Orthophosphate (R00961, EC 3.6.1.5). Catalysed by apyrase: 100833921, 100838315; apyrase: 100822906, 100825383, 100834806, 100834835.
ITP <=> IMP. ITP + H2O <=> IMP + Diphosphate (R00720, EC 3.6.1.66). Catalysed by XTP/dITP diphosphohydrolase: 100823793.
ITP <=> IDP. ATP + IDP <=> ADP + ITP (R00722, EC 2.7.4.6). Catalysed by nucleoside-diphosphate kinase: NDPK2, NDPK1, NDPK3.
Ethanol <=> Acetaldehyde. Ethanol + NADP+ <=> Acetaldehyde + NADPH + H+ (R00746, EC 1.1.1.2). Catalysed by alcohol dehydrogenase (NADP+): 100821904, 100822521, 100825600, 100843184, 100846809.
Ethanol <=> Acetaldehyde. Ethanol + NAD+ <=> Acetaldehyde + NADH + H+ (R00754, EC 1.1.1.1). Catalysed by alcohol dehydrogenase: 100826134, 100832659; S-(hydroxymethyl)glutathione dehydrogenase / alcohol dehydrogenase: 100821142, 100822825, 100828897, 100838531, 100844236; alcohol dehydrogenase class-P: 100826134, 100832659, 100840260, 100840565, 100840863.
2-(alpha-Hydroxyethyl)thiamine diphosphate <=> Acetaldehyde. Acetaldehyde + Thiamin diphosphate <=> 2-(alpha-Hydroxyethyl)thiamine diphosphate (R00755, EC 4.1.1.1). Catalysed by pyruvate decarboxylase: 100821811, 100828933.
Sucrose 6'-phosphate <=> UDP-glucose. UDP-glucose + D-Fructose 6-phosphate <=> UDP + Sucrose 6'-phosphate (R00766, EC 2.4.1.14). Catalysed by sucrose-phosphate synthase: 100825323, 100828234, 100831622, 100843974, 100844859.
D-Sorbitol <=> D-Fructose. D-Sorbitol + NAD+ <=> D-Fructose + NADH + H+ (R00875, EC 1.1.1.14). Catalysed by L-iditol 2-dehydrogenase: 100834423.
Dolichyl phosphate D-mannose <=> GDP-mannose + Dolichyl phosphate. GDP-mannose + Dolichyl phosphate <=> GDP + Dolichyl phosphate D-mannose (R01009, EC 2.4.1.83). Catalysed by dolichol-phosphate mannosyltransferase: 100830714; dolichol phosphate-mannose biosynthesis regulatory protein: 100831684; dolichol-phosphate mannosyltransferase subunit 3: 100826910.
D-Ribose <=> D-Ribose 5-phosphate. ATP + D-Ribose <=> ADP + D-Ribose 5-phosphate (R01051, EC 2.7.1.15). Catalysed by ribokinase: 100823162.
ADP-ribose <=> D-Ribose 5-phosphate. ADP-ribose + H2O <=> AMP + D-Ribose 5-phosphate (R01054, EC 3.6.1.13, 3.6.1.53). Catalysed by manganese-dependent ADP-ribose/CDP-alcohol diphosphatase: 100823930, 100846848; ADP-ribose/FAD diphosphatase: 100829230.
L-Asparagine <=> 3-Cyano-L-alanine. L-Asparagine <=> 3-Cyano-L-alanine + H2O (R01267, EC 3.5.5.4, 4.2.1.65). Catalysed by beta-cyano-L-alanine hydratase/nitrilase: 100822233, 100822856.
Nicotinamide-beta-riboside <=> Nicotinamide. Nicotinamide-beta-riboside + H2O <=> Nicotinamide + D-Ribose (R01273, EC 3.2.2.3). Catalysed by uridine nucleosidase: 100824618, 100828037, 100845323.
2-Oxosuccinamate <=> Oxaloacetate. 2-Oxosuccinamate + H2O <=> Oxaloacetate + Ammonia (R00348, EC 3.5.1.3). Catalysed by omega-amidase: 100833460, 100833757.
Acyl-[acyl-carrier protein] <=> trans-2,3-Dehydroacyl-[acyl-carrier protein]. Acyl-[acyl-carrier protein] + NADP+ <=> trans-2,3-Dehydroacyl-[acyl-carrier protein] + NADPH + H+ (R01404, EC 1.3.1.10, 1.3.1.-). Catalysed by enoyl-[acyl-carrier protein] reductase I: 100824053; mitochondrial enoyl-[acyl-carrier protein] reductase / trans-2-enoyl-CoA reductase: 100829535, 100843602.
1,4-beta-D-Xylan <=> D-Xylose. D-Xylose + 1,4-beta-D-Xylan <=> 1,4-beta-D-Xylan + H2O (R01433, EC 3.2.1.37). Catalysed by xylan 1,4-beta-xylosidase: 100820868, 100823750.
D-Xylose <=> D-Xylulose (R01432, EC 5.3.1.5). Catalysed by xylose isomerase: 100844241.
alpha-D-Xylose 1-phosphate <=> UDP-D-xylose. UTP + alpha-D-Xylose 1-phosphate <=> Diphosphate + UDP-D-xylose (R01471, EC 2.7.7.64). Catalysed by UDP-sugar pyrophosphorylase: 100845164.
Deoxycytidine <=> dCMP. dCMP + H2O <=> Deoxycytidine + Orthophosphate (R01664, EC 3.1.3.5, 3.1.3.89). Catalysed by 5'/3'-nucleotidase: 100836897, 100842342; 5'-deoxynucleotidase: 100823883, 100825516.
Butanoic acid <=> Butanoyl-CoA. ATP + Butanoic acid + CoA <=> AMP + Diphosphate + Butanoyl-CoA (R01176, EC 6.2.1.2). Catalysed by acetate/butyrate---CoA ligase: 100835764, 100836068.
Pyridoxal <=> Pyridoxine. Pyridoxine + NADP+ <=> Pyridoxal + NADPH + H+ (R01708, EC 1.1.1.65). Catalysed by pyridoxine 4-dehydrogenase: 100831456.
Pyridoxal <=> Pyridoxamine. Pyridoxamine + H2O + Oxygen <=> Pyridoxal + Ammonia + Hydrogen peroxide (R01710, EC 1.4.3.5). Catalysed by pyridoxamine 5'-phosphate oxidase: 100825452.
Pyridoxal <=> Pyridoxine. Pyridoxine + Oxygen <=> Pyridoxal + Hydrogen peroxide (R01711, EC 1.4.3.5). Catalysed by pyridoxamine 5'-phosphate oxidase: 100825452.
(R)-S-Lactoylglutathione <=> (R)-Lactate. (R)-S-Lactoylglutathione + H2O <=> Glutathione + (R)-Lactate (R01736, EC 3.1.2.6). Catalysed by hydroxyacylglutathione hydrolase: 100831277, 100832703.
ADP-ribose <=> alpha-D-Ribose 1-phosphate. ADP-ribose + H2O <=> alpha-D-Ribose 1-phosphate + AMP (R01885, EC 3.6.1.21). Catalysed by ADP-sugar diphosphatase: 100823727.
D-Glucosamine <=> D-Glucosamine 6-phosphate. ATP + D-Glucosamine <=> ADP + D-Glucosamine 6-phosphate (R01961, EC 2.7.1.1). Catalysed by hexokinase: 100823060, 100824391, 100826327, 100830315, 100832143, 100835291, 100837243, 100838090, 100844559.
Imidazole-4-acetaldehyde <=> Imidazole-4-acetate. Imidazole-4-acetaldehyde + NAD+ + H2O <=> Imidazole-4-acetate + NADH + H+ (R04065, EC 1.2.1.3). Catalysed by aldehyde dehydrogenase (NAD+): 100824147, 100827821, 100833155, 100835945, 100836459, 100845463, 104584764; aldehyde dehydrogenase family 7 member A1: 100831288.
5alpha-Pregnane-3,20-dione <=> Progesterone. 5alpha-Pregnane-3,20-dione + NADP+ <=> Progesterone + NADPH + H+ (R02208, EC 1.3.1.22). Catalysed by 3-oxo-5-alpha-steroid 4-dehydrogenase 3 / polyprenol reductase: 100834872.
Arachidonate <=> Phosphatidylcholine. Phosphatidylcholine + H2O <=> 1-Acyl-sn-glycero-3-phosphocholine + Arachidonate (R01317, EC 3.1.1.4). Catalysed by secretory phospholipase A2: 100831994; TAG lipase / steryl ester hydrolase / phospholipase A2 / LPA acyltransferase: 100825185, 100830722.
Nicotinamide-beta-riboside <=> Nicotinamide D-ribonucleotide. Nicotinamide D-ribonucleotide + H2O <=> Nicotinamide-beta-riboside + Orthophosphate (R02323, EC 3.1.3.5, 3.1.3.-). Catalysed by 5'/3'-nucleotidase: 100836897, 100842342; pyrimidine and pyridine-specific 5'-nucleotidase: 100821281, 100827747, 100841294.
Nicotinamide D-ribonucleotide <=> NAD+. NAD+ + H2O <=> AMP + Nicotinamide D-ribonucleotide (R00103, EC 3.6.1.22, 3.6.1.9). Catalysed by ectonucleotide pyrophosphatase/phosphodiesterase family member 1/3: 100843949; NAD+ diphosphatase: 100824625.
Nicotinamide D-ribonucleotide <=> NAD+. ATP + Nicotinamide D-ribonucleotide <=> Diphosphate + NAD+ (R00137, EC 2.7.7.1, 2.7.7.18). Catalysed by nicotinamide mononucleotide adenylyltransferase: 100842773.
Deoxycytidine <=> Deoxyuridine. Deoxycytidine + H2O <=> Deoxyuridine + Ammonia (R02485, EC 3.5.4.5). Catalysed by cytidine deaminase: 100846103.
Deoxyuridine <=> dUMP. ATP + Deoxyuridine <=> ADP + dUMP (R02099, EC 2.7.1.21). Catalysed by thymidine kinase: 100835449.
Deoxyuridine <=> dUMP. dUMP + H2O <=> Deoxyuridine + Orthophosphate (R02102, EC 3.1.3.5, 3.1.3.89). Catalysed by 5'/3'-nucleotidase: 100836897, 100842342; 5'-deoxynucleotidase: 100823883, 100825516.
Cinnamaldehyde <=> Cinnamoyl-CoA. Cinnamaldehyde + CoA + NADP+ <=> Cinnamoyl-CoA + NADPH + H+ (R02506, EC 1.2.1.44). Catalysed by cinnamoyl-CoA reductase: 100822430, 100822439, 100822750, 100823534, 100823680, 100831132, 100831271, 100832790, 100840321.
Cinnamoyl-CoA <=> trans-Cinnamate. ATP + trans-Cinnamate + CoA <=> AMP + Diphosphate + Cinnamoyl-CoA (R02255, EC 6.2.1.12). Catalysed by 4-coumarate--CoA ligase: 100821663, 100826883, 100831384, 100833725, 100836460, 100842361, 100842528, 100842862, 100845913, 100845934, 100846491.
(R)-S-Lactoylglutathione <=> Methylglyoxal. (R)-S-Lactoylglutathione <=> Glutathione + Methylglyoxal (R02530, EC 4.4.1.5). Catalysed by lactoylglutathione lyase: 100825073, 100838011, 100839008, 100839089.
Prostaglandin F2alpha <=> Prostaglandin E2. Prostaglandin F2alpha + NADP+ <=> Prostaglandin E2 + NADPH + H+ (R02581, EC 1.1.1.184, 1.1.1.189). Catalysed by carbonyl reductase 1: 100836851, 100843489, 100844524.
Prostaglandin E2 <=> Prostaglandin H2. Prostaglandin H2 <=> Prostaglandin E2 (R02265, EC 5.3.99.3). Catalysed by microsomal prostaglandin-E synthase 2: 100832419.
N-Trimethyl-2-aminoethylphosphonate <=> CMP-N-trimethyl-2-aminoethylphosphonate. CTP + N-Trimethyl-2-aminoethylphosphonate <=> Diphosphate + CMP-N-trimethyl-2-aminoethylphosphonate (R02590, EC 2.7.7.15). Catalysed by choline-phosphate cytidylyltransferase: 100825926, 100842053, 100846311.
beta-D-Fructose 2,6-bisphosphate <=> beta-D-Fructose 6-phosphate. beta-D-Fructose 2,6-bisphosphate + H2O <=> beta-D-Fructose 6-phosphate + Orthophosphate (R02731, EC 3.1.3.46). Catalysed by 6-phosphofructo-2-kinase / fructose-2,6-biphosphatase 3: 100828289.
beta-D-Fructose 6-phosphate <=> alpha-D-Glucose 6-phosphate. alpha-D-Glucose 6-phosphate <=> beta-D-Fructose 6-phosphate (R02740, EC 5.3.1.9). Catalysed by glucose-6-phosphate isomerase: 100821500, 100828035.
2-Deoxy-D-ribose 5-phosphate <=> Deoxyribose. 2-Deoxy-D-ribose 5-phosphate + ADP <=> Deoxyribose + ATP (R02750, EC 2.7.1.15). Catalysed by ribokinase: 100823162.
3-Oxoacyl-[acyl-carrier protein] <=> (3R)-3-Hydroxyacyl-[acyl-carrier protein]. (3R)-3-Hydroxyacyl-[acyl-carrier protein] + NADP+ <=> 3-Oxoacyl-[acyl-carrier protein] + NADPH + H+ (R02767, EC 1.1.1.100). Catalysed by 3-oxoacyl-[acyl-carrier protein] reductase: 100822296, 100822781, 100825420, 100826080, 100826298, 100832802, 100843198, 104581626.
(3R)-3-Hydroxyacyl-[acyl-carrier protein] <=> trans-2,3-Dehydroacyl-[acyl-carrier protein]. (3R)-3-Hydroxyacyl-[acyl-carrier protein] <=> trans-2,3-Dehydroacyl-[acyl-carrier protein] + H2O (R10208, EC 4.2.1.59). Catalysed by 3-hydroxyacyl-[acyl-carrier-protein] dehydratase: 100835546.
UDPMurNAc(oyl-L-Ala-D-gamma-Glu-L-Lys-D-Ala-D-Ala) <=> MurAc(oyl-L-Ala-D-gamma-Glu-L-Lys-D-Ala-D-Ala)-diphospho-undecaprenol. UDPMurNAc(oyl-L-Ala-D-gamma-Glu-L-Lys-D-Ala-D-Ala) + di-trans,poly-cis-Undecaprenyl phosphate <=> UMP + MurAc(oyl-L-Ala-D-gamma-Glu-L-Lys-D-Ala-D-Ala)-diphospho-undecaprenol (R05629, EC 2.7.8.13). Catalysed by phospho-N-acetylmuramoyl-pentapeptide-transferase: 100823146.
MurAc(oyl-L-Ala-D-gamma-Glu-L-Lys-D-Ala-D-Ala)-diphospho-undecaprenol <=> Undecaprenyl-diphospho-N-acetylmuramoyl-(N-acetylglucosamine)-L-alanyl-gamma-D-glutamyl-L-lysyl-D-alanyl-D-alanine. MurAc(oyl-L-Ala-D-gamma-Glu-L-Lys-D-Ala-D-Ala)-diphospho-undecaprenol + UDP-N-acetyl-alpha-D-glucosamine <=> Undecaprenyl-diphospho-N-acetylmuramoyl-(N-acetylglucosamine)-L-alanyl-gamma-D-glutamyl-L-lysyl-D-alanyl-D-alanine + UDP (R05662, EC 2.4.1.227). Catalysed by UDP-N-acetylglucosamine--N-acetylmuramyl-(pentapeptide) pyrophosphoryl-undecaprenol N-acetylglucosamine transferase: 100839498.
XTP <=> Xanthosine 5'-phosphate. XTP + H2O <=> Xanthosine 5'-phosphate + Diphosphate (R02720, EC 3.6.1.66). Catalysed by XTP/dITP diphosphohydrolase: 100823793.
Tropine <=> Tropinone. Tropine + NADP+ <=> Tropinone + NADPH + H+ (R02832, EC 1.1.1.206). Catalysed by tropinone reductase I: 100823396, 100829504, 100837602, 100837822, 100837913, 100838517, 100839544, 100839685, 106866905.
Pantetheine <=> Pantetheine 4'-phosphate. ATP + Pantetheine <=> ADP + Pantetheine 4'-phosphate (R02971, EC 2.7.1.33). Catalysed by type II pantothenate kinase: 100831219.
Leukotriene B4 <=> Leukotriene A4. Leukotriene A4 + H2O <=> Leukotriene B4 (R03057, EC 3.3.2.6). Catalysed by leukotriene-A4 hydrolase: 100828470.
3-Mercaptolactate <=> Mercaptopyruvate. 3-Mercaptolactate + NAD+ <=> Mercaptopyruvate + NADH + H+ (R03104, EC 1.1.1.27). Catalysed by L-lactate dehydrogenase: 100846734.
Kaempferol <=> Dihydrokaempferol. Dihydrokaempferol + 2-Oxoglutarate + Oxygen <=> Kaempferol + Succinate + CO2 + H2O (R03126, EC 1.14.20.6). Catalysed by flavonol synthase: 100831956.
4-Trimethylammoniobutanal <=> 4-Trimethylammoniobutanoate. 4-Trimethylammoniobutanal + NAD+ + H2O <=> 4-Trimethylammoniobutanoate + NADH + H+ (R03283, EC 1.2.1.3). Catalysed by aldehyde dehydrogenase (NAD+): 100824147, 100827821, 100833155, 100835945, 100836459, 100845463, 104584764; aldehyde dehydrogenase family 7 member A1: 100831288.
1D-myo-Inositol 3,4,5,6-tetrakisphosphate <=> 1D-myo-Inositol 1,3,4,5,6-pentakisphosphate. ATP + 1D-myo-Inositol 3,4,5,6-tetrakisphosphate <=> ADP + 1D-myo-Inositol 1,3,4,5,6-pentakisphosphate (R03479, EC 2.7.1.134). Catalysed by inositol-1,3,4-trisphosphate 5/6-kinase / inositol-tetrakisphosphate 1-kinase: 100821944, 100824610, 100824952, 100839314.
2-Hydroxyglutarate <=> 2-Oxoglutarate. 2-Hydroxyglutarate + FAD <=> 2-Oxoglutarate + FADH2 (R03534, EC 1.1.99.2). Catalysed by 2-hydroxyglutarate dehydrogenase: 106866221.
3'-AMP <=> Adenosine. 3'-AMP + H2O <=> Adenosine + Orthophosphate (R01562, EC 3.1.3.6). Catalysed by 5'/3'-nucleotidase: 100836897, 100842342.
3'-UMP <=> Uridine. 3'-UMP + H2O <=> Uridine + Orthophosphate (R01877, EC 3.1.3.6). Catalysed by 5'/3'-nucleotidase: 100836897, 100842342.
Cyanate <=> Carbamate. Cyanate + H+ + HCO3- <=> CO2 + Carbamate (R03546, EC 4.2.1.104). Catalysed by cyanate lyase: 100834419.
Carbamate <=> Carbamoyl phosphate. ATP + Carbamate <=> ADP + Carbamoyl phosphate (R01395, EC 6.3.5.5). Catalysed by carbamoyl-phosphate synthase large subunit: 100839092; carbamoyl-phosphate synthase small subunit: 100834202.
L-Selenocysteine <=> L-Alanine + Hydrogen selenide. L-Selenocysteine + Reduced acceptor <=> Hydrogen selenide + L-Alanine + Acceptor (R03599, EC 4.4.1.16). Catalysed by cysteine desulfurase / selenocysteine lyase: 100829643.
(9Z,11E)-(13S)-13-Hydroperoxyoctadeca-9,11-dienoic acid <=> Linoleate. Linoleate + Oxygen <=> (9Z,11E)-(13S)-13-Hydroperoxyoctadeca-9,11-dienoic acid (R03626, EC 1.13.11.12). Catalysed by lipoxygenase: 100821730, 100824090, 100827591, 100829163, 100831197, 100832776.
Linoleate <=> Phosphatidylcholine. Phosphatidylcholine + H2O <=> 1-Acyl-sn-glycero-3-phosphocholine + Linoleate (R07064, EC 3.1.1.4). Catalysed by secretory phospholipase A2: 100831994; TAG lipase / steryl ester hydrolase / phospholipase A2 / LPA acyltransferase: 100825185, 100830722.
Glutaminyl-tRNA <=> L-Glutamine. ATP + L-Glutamine + tRNA(Gln) <=> AMP + Diphosphate + Glutaminyl-tRNA (R03652, EC 6.1.1.18). Catalysed by glutaminyl-tRNA synthetase: 100827357.
Aminoacetone <=> Methylglyoxal. Aminoacetone + H2O + Oxygen <=> Methylglyoxal + Ammonia + Hydrogen peroxide (R02529, EC 1.4.3.21). Catalysed by primary-amine oxidase: 100824747, 100837848, 100845872.
Phylloquinone <=> Phylloquinol. Phylloquinone + NADH + H+ <=> Phylloquinol + NAD+ (R03816, EC 1.6.5.2). Catalysed by NAD(P)H dehydrogenase (quinone): 100823095, 100824188, 100825152, 100829171, 100832004, 100832979.
Tryparedoxin <=> Tryparedoxin disulfide. 2'-Deoxyribonucleoside diphosphate + Tryparedoxin disulfide + H2O <=> Ribonucleoside diphosphate + Tryparedoxin (R08363, EC 1.17.4.1). Catalysed by ribonucleoside-diphosphate reductase subunit M1: 100839518, 100844446; ribonucleoside-diphosphate reductase subunit M2: 100832889, 100840293.
Protein lysine <=> Protein N6-methyl-L-lysine. Protein lysine + S-Adenosyl-L-methionine <=> Protein N6-methyl-L-lysine + S-Adenosyl-L-homocysteine (R03875, EC 2.1.1.354, 2.1.1.355, 2.1.1.356, 2.1.1.357, 2.1.1.368, 2.1.1.369, 2.1.1.60). Catalysed by [histone H3]-lysine9 N-trimethyltransferase EHMT: 100824574, 100825032, 100833051, 104582943; [histone H3]-lysine4/36 N-trimethyltransferase SMYD: 100830578; [histone H3]-lysine27 N-trimethyltransferase EZH2: 100832275, 100846057; [histone H3]-lysine36 N-dimethyltransferase SETMAR: 100844373; calmodulin-lysine N-methyltransferase: 100845530; [histone H3]-lysine4 N-trimethyltransferase ATXR3: 100829404; [histone H3]-lysine9 N-dimethyltransferase: 100826372, 100832905; [histone H3]-lysine27 N-methyltransferase: 100822033, 100834709.
Protein N6-methyl-L-lysine <=> Protein N6,N6-dimethyl-L-lysine. S-Adenosyl-L-methionine + Protein N6-methyl-L-lysine <=> S-Adenosyl-L-homocysteine + Protein N6,N6-dimethyl-L-lysine (R04866, EC 2.1.1.354, 2.1.1.355, 2.1.1.356, 2.1.1.357, 2.1.1.368, 2.1.1.60). Catalysed by [histone H3]-lysine9 N-trimethyltransferase EHMT: 100824574, 100825032, 100833051, 104582943; [histone H3]-lysine4/36 N-trimethyltransferase SMYD: 100830578; [histone H3]-lysine27 N-trimethyltransferase EZH2: 100832275, 100846057; [histone H3]-lysine36 N-dimethyltransferase SETMAR: 100844373; calmodulin-lysine N-methyltransferase: 100845530; [histone H3]-lysine4 N-trimethyltransferase ATXR3: 100829404; [histone H3]-lysine9 N-dimethyltransferase: 100826372, 100832905.
Protein N6,N6-dimethyl-L-lysine <=> Protein N6,N6,N6-trimethyl-L-lysine. S-Adenosyl-L-methionine + Protein N6,N6-dimethyl-L-lysine <=> S-Adenosyl-L-homocysteine + Protein N6,N6,N6-trimethyl-L-lysine (R04867, EC 2.1.1.354, 2.1.1.355, 2.1.1.356, 2.1.1.60). Catalysed by [histone H3]-lysine9 N-trimethyltransferase EHMT: 100824574, 100825032, 100833051, 104582943; [histone H3]-lysine4/36 N-trimethyltransferase SMYD: 100830578; [histone H3]-lysine27 N-trimethyltransferase EZH2: 100832275, 100846057; calmodulin-lysine N-methyltransferase: 100845530; [histone H3]-lysine4 N-trimethyltransferase ATXR3: 100829404.
Glutaminyl-tRNA <=> L-Glutamyl-tRNA(Gln). Glutaminyl-tRNA + L-Glutamate + Orthophosphate + ADP <=> L-Glutamyl-tRNA(Gln) + L-Glutamine + ATP + H2O (R03905, EC 6.3.5.7). Catalysed by aspartyl-tRNA(Asn)/glutamyl-tRNA(Gln) amidotransferase subunit A: 100823644; aspartyl-tRNA(Asn)/glutamyl-tRNA(Gln) amidotransferase subunit B: 100835563; aspartyl-tRNA(Asn)/glutamyl-tRNA(Gln) amidotransferase subunit C: 100831916.
1,4-beta-D-Xylan <=> UDP-D-xylose. UDP-D-xylose + 1,4-beta-D-Xylan <=> UDP + 1,4-beta-D-Xylan (R03928, EC 2.4.2.24). Catalysed by 1,4-beta-D-xylan synthase: 100845417.
3'-CMP <=> Cytidine. 3'-CMP + H2O <=> Cytidine + Orthophosphate (R02370, EC 3.1.3.6). Catalysed by 5'/3'-nucleotidase: 100836897, 100842342.
3-Hydroxyisovaleryl-CoA <=> 3-Methylcrotonyl-CoA. 3-Hydroxyisovaleryl-CoA <=> 3-Methylcrotonyl-CoA + H2O (R04137, EC 4.2.1.17). Catalysed by enoyl-CoA hydratase: 100829229.
Globoside <=> alpha-D-Galactosyl-(1->4)-beta-D-galactosyl-(1->4)-beta-D-glucosyl-(1<->1)-ceramide. alpha-D-Galactosyl-(1->4)-beta-D-galactosyl-(1->4)-beta-D-glucosyl-(1<->1)-ceramide + N-Acetyl-D-galactosamine <=> Globoside + H2O (R04184, EC 3.2.1.52). Catalysed by hexosaminidase: 100823062, 100827516, 100835003, 100838983, 100839540, 100846863.
alpha-D-Galactosyl-(1->4)-beta-D-galactosyl-(1->4)-beta-D-glucosyl-(1<->1)-ceramide <=> Lactosylceramide. alpha-D-Galactosyl-(1->4)-beta-D-galactosyl-(1->4)-beta-D-glucosyl-(1<->1)-ceramide + H2O <=> D-Galactose + Lactosylceramide (R03618, EC 3.2.1.22). Catalysed by alpha-galactosidase: 100829566, 100831151, 100831756.
(2S,3S)-3-Hydroxy-2-methylbutanoyl-CoA <=> 2-Methylbut-2-enoyl-CoA. (2S,3S)-3-Hydroxy-2-methylbutanoyl-CoA <=> 2-Methylbut-2-enoyl-CoA + H2O (R04204, EC 4.2.1.17). Catalysed by enoyl-CoA hydratase: 100829229.
2-Methylbut-2-enoyl-CoA <=> (S)-2-Methylbutanoyl-CoA. (S)-2-Methylbutanoyl-CoA + Acceptor <=> 2-Methylbut-2-enoyl-CoA + Reduced acceptor (R03172, EC 1.3.8.7). Catalysed by acyl-CoA dehydrogenase: 100836704.
2-Aminoethylphosphonate <=> CMP-2-aminoethylphosphonate. CTP + 2-Aminoethylphosphonate <=> Diphosphate + CMP-2-aminoethylphosphonate (R04247, EC 2.7.7.14). Catalysed by ethanolamine-phosphate cytidylyltransferase: 100824135, 100829470, 100834656, 100842358.
CMP-2-aminoethylphosphonate <=> Diacylglyceryl-2-aminoethylphosphonate. CMP-2-aminoethylphosphonate + 1,2-Diacyl-sn-glycerol <=> CMP + Diacylglyceryl-2-aminoethylphosphonate (R04920, EC 2.7.8.1). Catalysed by ethanolaminephosphotransferase: 100833363, 100836263.
O-1-Alk-1-enyl-2-acyl-sn-glycero-3-phosphoethanolamine <=> 1-Alkenyl-2-acylglycerol. O-1-Alk-1-enyl-2-acyl-sn-glycero-3-phosphoethanolamine + H2O <=> 1-Alkenyl-2-acylglycerol + Ethanolamine phosphate (R07381, EC 3.1.4.3). Catalysed by phospholipase C: 100821862, 100825386, 100827970, 100841924.
O-1-Alk-1-enyl-2-acyl-sn-glycero-3-phosphoethanolamine <=> 1-Alkenyl-2-acylglycerol. O-1-Alk-1-enyl-2-acyl-sn-glycero-3-phosphoethanolamine + CMP <=> 1-Alkenyl-2-acylglycerol + CDP-ethanolamine (R07384, EC 2.7.8.1). Catalysed by ethanolaminephosphotransferase: 100833363, 100836263.
O-1-Alk-1-enyl-2-acyl-sn-glycero-3-phosphoethanolamine <=> 2-Acyl-1-(1-alkenyl)-sn-glycero-3-phosphate. O-1-Alk-1-enyl-2-acyl-sn-glycero-3-phosphoethanolamine + H2O <=> 2-Acyl-1-(1-alkenyl)-sn-glycero-3-phosphate + Ethanolamine (R07385, EC 3.1.4.4). Catalysed by phospholipase D1/2: 100821437, 100821936, 100822244, 100822640, 100826235, 100828927, 100831328, 100835966, 100836140, 100839982, 100840776, 100842756, 100844538; phospholipase D3/4: 100838069.
Phosphatidylinositol-3,4,5-trisphosphate <=> 1-Phosphatidyl-D-myo-inositol 4,5-bisphosphate. Phosphatidylinositol-3,4,5-trisphosphate + H2O <=> 1-Phosphatidyl-D-myo-inositol 4,5-bisphosphate + Orthophosphate (R04513, EC 3.1.3.67). Catalysed by phosphatidylinositol-3,4,5-trisphosphate 3-phosphatase and dual-specificity protein phosphatase PTEN: 100846535.
D-Galactosyl-N-acetyl-D-galactosaminyl-(N-acetylneuraminyl)-D-galactosyl-D-glucosylceramide <=> N-Acetyl-D-galactosaminyl-(N-acetylneuraminyl)-D-galactosyl-D-glucosylceramide. D-Galactosyl-N-acetyl-D-galactosaminyl-(N-acetylneuraminyl)-D-galactosyl-D-glucosylceramide + H2O <=> N-Acetyl-D-galactosaminyl-(N-acetylneuraminyl)-D-galactosyl-D-glucosylceramide + D-Galactose (R04633, EC 3.2.1.23). Catalysed by beta-galactosidase: 100828384.
N-Acetyl-D-galactosaminyl-(N-acetylneuraminyl)-D-galactosyl-D-glucosylceramide <=> GM3. N-Acetyl-D-galactosaminyl-(N-acetylneuraminyl)-D-galactosyl-D-glucosylceramide + H2O <=> GM3 + N-Acetyl-D-galactosamine (R04586, EC 3.2.1.52). Catalysed by hexosaminidase: 100823062, 100827516, 100835003, 100838983, 100839540, 100846863.
5-Hydroxyindoleacetaldehyde <=> 5-Hydroxyindoleacetate. 5-Hydroxyindoleacetaldehyde + NAD+ + H2O <=> 5-Hydroxyindoleacetate + H+ + NADH (R04903, EC 1.2.1.3). Catalysed by aldehyde dehydrogenase (NAD+): 100824147, 100827821, 100833155, 100835945, 100836459, 100845463, 104584764; aldehyde dehydrogenase family 7 member A1: 100831288.
5-Hydroxykynurenamine <=> 5-Hydroxykynurenine. 5-Hydroxykynurenamine + CO2 <=> 5-Hydroxykynurenine (R04909, EC 4.1.1.28). Catalysed by aromatic-L-amino-acid/L-tryptophan decarboxylase: 100822828, 100832473, 100832786, 100833411, 100833475, 100833712, 112271623.
L-Selenocystathionine <=> Selenohomocysteine. L-Selenocystathionine + H2O <=> Selenohomocysteine + Ammonia + Pyruvate (R04941, EC 4.4.1.13). Catalysed by cysteine-S-conjugate beta-lyase: 100836410.
Selenohomocysteine <=> L-Selenomethionine. Selenohomocysteine + 5-Methyltetrahydropteroyltri-L-glutamate <=> L-Selenomethionine + Tetrahydropteroyltri-L-glutamate (R09365, EC 2.1.1.14). Catalysed by 5-methyltetrahydropteroyltriglutamate--homocysteine methyltransferase: 100824461, 100837608, 104583973.
L-Selenomethionine <=> Methaneselenol. L-Selenomethionine + H2O <=> Methaneselenol + Ammonia + 2-Oxobutanoate (R04770, EC 4.4.1.11). Catalysed by methionine-gamma-lyase: 100831152.
L-Selenomethionine <=> Se-Methylselenomethionine. S-Adenosyl-L-methionine + L-Selenomethionine <=> S-Adenosyl-L-homocysteine + Se-Methylselenomethionine (R04772, EC 2.1.1.12). Catalysed by methionine S-methyltransferase: 100836641.
L-Selenomethionine <=> Selenomethionyl-tRNA(Met). ATP + L-Selenomethionine + tRNA(Met) <=> AMP + Diphosphate + Selenomethionyl-tRNA(Met) (R04773, EC 6.1.1.10). Catalysed by methionyl-tRNA synthetase: 100833517, 100843706.
GA1 <=> GA2. GA1 + H2O <=> GA2 + D-Galactose (R05112, EC 3.2.1.23). Catalysed by beta-galactosidase: 100828384.
GA2 <=> Lactosylceramide. GA2 + H2O <=> Lactosylceramide + N-Acetyl-D-galactosamine (R03492, EC 3.2.1.52). Catalysed by hexosaminidase: 100823062, 100827516, 100835003, 100838983, 100839540, 100846863.
Guanosine 3'-phosphate <=> Guanosine. Guanosine 3'-phosphate + H2O <=> Guanosine + Orthophosphate (R02148, EC 3.1.3.6). Catalysed by 5'/3'-nucleotidase: 100836897, 100842342.

Name of this pathway: Metabolic pathways - Brachypodium distachyon (stiff brome)
KEGG pathway bdi01100
